Path2Models BMID000000140223: genome-scale metabolic model of Haemophilus somnus (strain 129Pt)
Generated automatically from KEGG and MetaCyc with the SuBliMinaL Toolbox for the Path2Models project (PMID 24180668). The file also holds 1502 placeholder transport steps without genes, one for each metabolite, which are not listed.

The model has 1468 reactions, 2943 metabolites and 1068 genes. Metabolites by compartment: intracellular 1455, extracellular 1455, biomass 33.
The model assigns no subsystems; reactions are grouped by the KEGG pathway of their KEGG reaction, so a group may be only a fragment of its pathway. Arrows are two-way because the pipeline did not curate directions.

Subsystems (reactions, genes):
- Reactions with no subsystem: 594, 370
- Purine metabolism: 85, 89
- Pyrimidine metabolism: 73, 57
- Fatty acid biosynthesis: 44, 15
- Pyruvate metabolism: 34, 51
- Amino sugar and nucleotide sugar metabolism: 33, 47
- Glycolysis / Gluconeogenesis: 31, 42
- Ubiquinone and other terpenoid-quinone biosynthesis: 31, 34
- Cysteine and methionine metabolism: 30, 31
- Citrate cycle (TCA cycle): 26, 31
- Glycine, serine and threonine metabolism: 26, 38
- Alanine, aspartate and glutamate metabolism: 26, 29
- One carbon pool by folate: 25, 21
- Pentose phosphate pathway: 24, 41
- Valine, leucine and isoleucine biosynthesis: 24, 20
- Folate biosynthesis: 24, 21
- Fructose and mannose metabolism: 22, 34
- Carbon fixation pathways in prokaryotes: 22, 42
- Arginine and proline metabolism: 22, 24
- Phenylalanine, tyrosine and tryptophan biosynthesis: 22, 23
- Aminoacyl-tRNA biosynthesis: 22, 49
- Glyoxylate and dicarboxylate metabolism: 21, 22
- Glycerophospholipid metabolism: 20, 28
- Lipopolysaccharide biosynthesis: 20, 29
- Carbon fixation in photosynthetic organisms: 19, 30
- Methane metabolism: 18, 36
- Starch and sucrose metabolism: 16, 16
- Pentose and glucuronate interconversions: 16, 22
- Porphyrin and chlorophyll metabolism: 16, 24
- Lysine biosynthesis: 15, 20
- Pantothenate and CoA biosynthesis: 15, 21
- Terpenoid backbone biosynthesis: 15, 20
- Vitamin B6 metabolism: 15, 9
- Inositol phosphate metabolism: 14, 11
- Valine, leucine and isoleucine degradation: 13, 11
- Propanoate metabolism: 13, 13
- Galactose metabolism: 13, 16
- Peptidoglycan biosynthesis: 13, 18
- Biotin metabolism: 13, 10
- Nitrogen metabolism: 12, 11
- Histidine metabolism: 12, 4
- Riboflavin metabolism: 11, 13
- Biosynthesis of unsaturated fatty acids: 10, 11
- Butanoate metabolism: 10, 19
- Thiamine metabolism: 10, 12
- Nicotinate and nicotinamide metabolism: 10, 11
- Glutathione metabolism: 9, 15
- Tyrosine metabolism: 8, 8
- Ascorbate and aldarate metabolism: 7, 12
- Lysine degradation: 7, 6
- Selenocompound metabolism: 7, 10
- D-Glutamine and D-glutamate metabolism: 6, 10
- Glycerolipid metabolism: 6, 11
- Sulfur metabolism: 6, 7
- Steroid degradation: 6, 0
- C5-Branched dibasic acid metabolism: 5, 9
- Tropane, piperidine and pyridine alkaloid biosynthesis: 5, 5
- Phenylalanine metabolism: 5, 3
- Tryptophan metabolism: 4, 4
- Taurine and hypotaurine metabolism: 4, 7
- Streptomycin biosynthesis: 4, 5
- Naphthalene degradation: 4, 1
- Lipoic acid metabolism: 4, 2
- Cyanoamino acid metabolism: 3, 4
- Glucosinolate biosynthesis: 3, 3
- Chlorocyclohexane and chlorobenzene degradation: 3, 1
- Bisphenol degradation: 3, 2
- Toluene degradation: 3, 2
- Polycyclic aromatic hydrocarbon degradation: 3, 1
- Xylene degradation: 3, 1
- Novobiocin biosynthesis: 2, 5
- Isoquinoline alkaloid biosynthesis: 2, 3
- D-Alanine metabolism: 2, 4
- beta-Alanine metabolism: 2, 1
- Fatty acid degradation: 2, 2
- Biosynthesis of siderophore group nonribosomal peptides: 1, 2
- Aminobenzoate degradation: 1, 1
- Polyketide sugar unit biosynthesis: 1, 2
- Biosynthesis of vancomycin group antibiotics: 1, 2
- Tetracycline biosynthesis: 1, 4
- Aflatoxin biosynthesis: 1, 4
- Fatty acid elongation: 1, 3
- Chloroalkane and chloroalkene degradation: 1, 1
- Zeatin biosynthesis: 1, 1
- Glycosaminoglycan degradation: 1, 1
- Biosynthesis of ansamycins: 1, 1
- Phosphonate and phosphinate metabolism: 1, 1
- Caprolactam degradation: 1, 1
- Atrazine degradation: 1, 2
- Benzoate degradation: 1, 0
- Dioxin degradation: 1, 0

Biomass reaction BIOMASS_REACTION: glycine + L-tyrosine zwitterion + L-aspartate(1-) + L-lysinium(1+) + L-threonine zwitterion + L-isoleucine zwitterion + L-leucine zwitterion + L-valine zwitterion + L-argininium(1+) + L-asparagine zwitterion + glutamate(1-) + L-glutamine zwitterion + L-proline + L-histidine zwitterion + L-alanine zwitterion + L-serine + L-cysteine zwitterion + L-methionine zwitterion + L-phenylalanine + L-tryptophan zwitterion + AMP + GMP(3-) + CMP + UMP(2-) + dAMP + dGMP(2-) + dCMP(2-) + dTMP + glycogen + ATP => ADP + phosphate + biomass